CoA synthesis in Escherichia coli 99 0816
Subsystem of AGORA2 Escherichia coli 99 0816, a genome-scale metabolic model of Escherichia coli 99 0816, version 2.01. It holds 13 reactions and 12 genes.

1. ATP:Pantothenate 4-Phosphotransferase, EC 2.7.1.33
   ATP + pantetheine ⇌ ADP + H+ + Pantetheine 4-phosphate  (cytosol)
   Genes: 1005430.3.242_7.peg

2. Phosphopantetheine Adenylyltransferase (Ec 2.7.7.3)
   ATP + H+ + Pantetheine 4-phosphate → Dephospho-CoA + Diphosphate  (cytosol)
   Genes: 1005430.3.4271_15.peg

3. Dephospho Coenzyme A Kinase, EC 2.7.1.24
   ATP + Dephospho-CoA → ADP + CoA + H+  (cytosol)
   Genes: 1005430.3.137_12.peg

4. 2 dehydropantoate formaldehyde lyase 3 methyl 2 oxobutanoate forming
   2-Dehydropantoate ⇌ 3-methyl-2-oxobutanoate + formaldehyde  (cytosol)
   Genes: BC70_RS0126515

5. 3-methyl-2-oxobutanoate hydroxymethyltransferase, EC 2.1.2.11
   3-methyl-2-oxobutanoate + H2O + 5,10-Methylenetetrahydrofolate → 2-Dehydropantoate + 5,6,7,8-Tetrahydrofolate  (cytosol)
   Genes: 1005430.3.169.peg

6. 2-dehydropantoate 2-reductase, EC 1.1.1.169
   2-Dehydropantoate + H+ + NADPH → NADP+ + (R)-Pantoate  (cytosol)
   Genes: 1005430.3.514.peg

7. pantothenate synthase, EC 6.3.2.1
   beta-alanine + ATP + (R)-Pantoate → AMP + H+ + (R)-Pantothenate + Diphosphate  (cytosol)
   Genes: 1005430.3.168.peg

8. Pantothenate Kinase, EC 2.7.1.33
   ATP + (R)-Pantothenate → D-4-Phosphopantothenate + ADP + H+  (cytosol)
   Genes: 1005430.3.242_7.peg

9. Phosphopantothenate-Cysteine Ligase, EC 6.3.2.-, 6.3.2.5
   D-4-Phosphopantothenate + ATP + L-cysteine → N-((R)-4-Phosphopantothenoyl)-L-cysteine + AMP + H+ + Diphosphate  (cytosol)
   Genes: BC70_RS04150

10. Phosphopantothenoylcysteine Decarboxylase, EC 4.1.1.36
   N-((R)-4-Phosphopantothenoyl)-L-cysteine + H+ → CO2 + Pantetheine 4-phosphate  (cytosol)
   Genes: 1005430.3.4276.peg

11. (R)-4-Phosphopantothenate:L-Cysteine Ligase Ec:6.3.2.5
   D-4-Phosphopantothenate + CTP + L-cysteine → N-((R)-4-Phosphopantothenoyl)-L-cysteine + CMP + H+ + Diphosphate  (cytosol)
   Genes: 1005430.3.4276.peg

12. acyl-carrier protein synthase, EC 2.7.8.7
   apoprotein + CoA → acyl carrier protein + H+ + adenosine 3,5-bismonophosphate(4-)  (cytosol)
   Genes: BC70_RS18520 or BC70_RS08930

13. [acyl-carrier-protein] phosphodiesterase, EC 3.1.4.14
   acyl carrier protein + H2O → apoprotein + H+ + Pantetheine 4-phosphate  (cytosol)
   Genes: BC70_RS21455